One subsystem of MegaModel for ASV00125;seqs=240088;samples=1074 from 3 members (ModelSEED/MicrobiomeNotebooks), a genome-scale metabolic model of an organism or community that the file does not name: 66 reactions and 5 genes.
The model file names no subsystems; reactions are grouped by the subsystem or pathway that their identifiers have in BiGG, VMH, KEGG or MetaCyc, so a group may be only a fragment of its pathway.

1. 10-methyl-3-oxo-undecanoyl-ACPNADP+ oxidoreductase, EC 1.1.1.100
   10-methyl-3-oxo-undecanoyl-ACP + H+ + NADPH ⇌ 10-methyl-3-hydroxy-undecanoyl-ACP + NADP+  (cytosol)
   Genes: ASJ35_RS16825 or ASJ35_RS04970 or ASJ35_RS06480 or ASJ35_RS11410

2. 12-methyl-3-oxo-tridecanoyl-ACPNADP+ oxidoreductase, EC 1.1.1.100
   12-methyl-3-oxo-tridecanoyl-ACP + H+ + NADPH ⇌ 12-methyl-3-hydroxy-tridecanoyl-ACP + NADP+  (cytosol)
   Genes: ASJ35_RS06480 or ASJ35_RS11410 or ASJ35_RS16825 or ASJ35_RS04970

3. 14-methyl-3-oxo-pentadecanoyl-ACPNADP+ oxidoreductase, EC 1.1.1.100
   14-methyl-3-oxo-pentadecanoyl-ACP + H+ + NADPH ⇌ 14-methyl-3-hydroxy-pentadecanoyl-ACP + NADP+  (cytosol)
   Genes: ASJ35_RS06480 or ASJ35_RS11410 or ASJ35_RS16825 or ASJ35_RS04970

4. 4-methyl-3-oxo-pentanoyl-ACPNADP+ oxidoreductase, EC 1.1.1.100
   4-methyl-3-oxo-pentanoyl-ACP + H+ + NADPH ⇌ 4-methyl-3-hydroxy-pentanoyl-ACP + NADP+  (cytosol)
   Genes: ASJ35_RS16825 or ASJ35_RS04970 or ASJ35_RS06480 or ASJ35_RS11410

5. 6-methyl-3-oxo-heptanoyl-ACPNADP+ oxidoreductase, EC 1.1.1.100
   6-methyl-3-oxo-heptanoyl-ACP + H+ + NADPH ⇌ 6-methyl-3-hydroxy-heptanoyl-ACP + NADP+  (cytosol)
   Genes: ASJ35_RS11410 or ASJ35_RS06480 or ASJ35_RS16825 or ASJ35_RS04970

6. 8-methyl-3-oxo-nonanoyl-ACPNADP+ oxidoreductase, EC 1.1.1.100
   8-methyl-3-oxo-nonanoyl-ACP + H+ + NADPH ⇌ 8-methyl-3-hydroxy-nonanoyl-ACP + NADP+  (cytosol)
   Genes: ASJ35_RS06480 or ASJ35_RS11410 or ASJ35_RS16825 or ASJ35_RS04970

7. Fatty-Acid- Coenzyme A Ligase (Tetradecanoate), EC 6.2.1.3
   tetradecanoate (n-C14:0) + ATP + CoA → AMP + Diphosphate + Tetradecanoyl-CoA (n-C14:0CoA)  (cytosol)
   Genes: ASJ35_RS02425

8. C160 Fatty Acid Activation, EC 6.2.1.3
   Hexadecanoate (n-C16:0) + ATP + CoA → AMP + Palmitoyl-CoA (n-C16:0CoA) + Diphosphate  (cytosol)
   Genes: ASJ35_RS02425

9. C180 Fatty Acid Activation, EC 6.2.1.3
   octadecanoate (n-C18:0) + ATP + CoA → AMP + Diphosphate + Stearoyl-CoA (n-C18:0CoA)  (cytosol)
   Genes: ASJ35_RS02425

10. C181 Fatty Acid Activation, EC 6.2.1.3
   octadecenoate (n-C18:1) + ATP + CoA → Octadecenoyl-CoA (n-C18:1CoA) + AMP + Diphosphate  (cytosol)
   Genes: ASJ35_RS02425

11. fatty-acid--CoA ligase (ANTEISO15), EC 6.2.1.3
   Fatty acid (Anteiso-C15:0) + ATP + CoA ⇌ fa4coa,Anteiso-C15:0 CoA Anteisopentadecanoyl-CoA + AMP + Diphosphate  (cytosol)
   Genes: ASJ35_RS02425

12. fatty-acid--CoA ligase (ANTEISO17), EC 6.2.1.3
   Fatty acid (Anteiso-C17:0) + ATP + CoA ⇌ fa12coa,Anteiso-C17:0 CoA Anteisoheptadecanoyl-CoA + AMP + Diphosphate  (cytosol)
   Genes: ASJ35_RS02425

13. fatty-acid--CoA ligase (ISO14), EC 6.2.1.3
   Fatty acid (Iso-C14:0) + ATP + CoA ⇌ AMP + fa1coa,Iso-C14:0 CoA Isotetradecanoyl-CoA + Diphosphate  (cytosol)
   Genes: ASJ35_RS02425

14. fatty-acid--CoA ligase (ISO15), EC 6.2.1.3
   Fatty acid (Iso-C15:0) + ATP + CoA ⇌ AMP + fa3coa,Iso-C15:0 CoA Isopentadecanoyl-CoA + Diphosphate  (cytosol)
   Genes: ASJ35_RS02425

15. fatty-acid--CoA ligase (ISO16), EC 6.2.1.3
   Fatty acid (iso-C16:0) + ATP + CoA ⇌ AMP + fa6coa,Iso-C16:0 CoA Isohexadecanoyl-CoA + Diphosphate  (cytosol)
   Genes: ASJ35_RS02425

16. fatty-acid--CoA ligase (ISO17), EC 6.2.1.3
   Fatty acid (Iso-C17:0) + ATP + CoA ⇌ AMP + fa11coa, Iso-C17:0 CoA Isoheptadecanoyl-CoA + Diphosphate  (cytosol)
   Genes: ASJ35_RS02425

17. 3-hydroxyacyl-CoA ((R)-3-hydroxybutanoyl-CoA), EC 4.2.1.55
   (R)-3-hydroxybutanoyl-CoA(4-) ⇌ crotonoyl-CoA(4-) + H2O  (cytosol)

18. 10-methyl-3-hydroxy-dodecanoyl-ACP hydro-lyase, EC 4.2.1.59
   10-methyl-3-hydroxy-dodecanoyl-ACP → 10-methyl-trans-dodec-2-enoyl-ACP + H2O  (cytosol)

19. 10mtddec2eACP[c][e]:nad[c]P+ oxidoreductase (A-specific), EC 1.3.1.10
   10-methyl-trans-dodec-2-enoyl-ACP + H+ + NADPH → 10-methyl-dodecanoyl-ACP + NADP+  (cytosol)

20. 10-methyl-dodecanoyl-ACPmalonyl-[acyl-carrier-protein] C-acyltransferase (decarboxylating), EC 2.3.1.41
   10-methyl-dodecanoyl-ACP + Malonyl-[acyl-carrier protein] + H+ → CO2 + 12-methyl-3-oxo-tetra-decanoyl-ACP + acyl carrier protein  (cytosol)

21. 12-methyl-3-oxo-tetra-decanoyl-ACPNADP+ oxidoreductase, EC 1.1.1.100
   12-methyl-3-oxo-tetra-decanoyl-ACP + H+ + NADPH ⇌ 12-methyl-3-hydroxy-tetra-decanoyl-ACP + NADP+  (cytosol)
   Genes: ASJ35_RS16825 or ASJ35_RS04970 or ASJ35_RS11410 or ASJ35_RS06480

22. 12-methyl-3-hydroxy-tetra-decanoyl-ACP hydro-lyase, EC 4.2.1.59
   12-methyl-3-hydroxy-tetra-decanoyl-ACP → 12-methyl-trans-tetra-dec-2-enoyl-ACP + H2O  (cytosol)

23. 12-methyl-trans-tetra-dec-2-enoyl-ACPNAD+ oxidoreductase (A-specific), EC 1.3.1.9
   12-methyl-trans-tetra-dec-2-enoyl-ACP + H+ + NADH → 12-methyl-tetra-decanoyl-ACP + NAD+  (cytosol)

24. 12-methyl-tetra-decanoyl-ACPmalonyl-[acyl-carrier-protein] C-acyltransferase (decarboxylating), EC 2.3.1.41
   12-methyl-tetra-decanoyl-ACP + H+ + Malonyl-[acyl-carrier protein] → 14-methyl-3-oxo-hexa-decanoyl-ACP + acyl carrier protein + CO2  (cytosol)

25. 14-methyl-3-oxo-hexa-decanoyl-ACPNADP+ oxidoreductase, EC 1.1.1.100
   14-methyl-3-oxo-hexa-decanoyl-ACP + H+ + NADPH ⇌ 14-methyl-3-hydroxy-hexa-decanoyl-ACP + NADP+  (cytosol)
   Genes: ASJ35_RS06480 or ASJ35_RS11410 or ASJ35_RS16825 or ASJ35_RS04970

26. 14-methyl-3-hydroxy-hexa-decanoyl-ACP hydro-lyase, EC 4.2.1.59
   14-methyl-3-hydroxy-hexa-decanoyl-ACP → 14-methyl-trans-hexa-dec-2-enoyl-ACP + H2O  (cytosol)

27. 14mtpalm2eACP[c][e]:nad[c]P+ oxidoreductase (A-specific), EC 1.3.1.10
   14-methyl-trans-hexa-dec-2-enoyl-ACP + H+ + NADPH → 14-methyl-hexa-decanoyl-ACP + NADP+  (cytosol)

28. Fatty acid biosynthesis (n-C18:0), reversed
   7 acyl carrier protein + 7 CO2 + 8 H2O + 16 NADP+ + Octadecanoyl-ACP (n-C18:0ACP) → Acetoacetyl-ACP + 23 H+ + 7 Malonyl-[acyl-carrier protein] + 16 NADPH  (cytosol)

29. 11-methyl-dodecanoyl-ACPmalonyl-[acyl-carrier-protein] C-acyltransferase (decarboxylating), EC 2.3.1.41
   11-methyl-dodecanoyl-ACP + H+ + Malonyl-[acyl-carrier protein] → 13-methyl-3-oxo-tetra-decanoyl-ACP + acyl carrier protein + CO2  (cytosol)

30. 13-methyl-3-oxo-tetra-decanoyl-ACPNADP+ oxidoreductase, EC 1.1.1.100
   13-methyl-3-oxo-tetra-decanoyl-ACP + H+ + NADPH ⇌ 13-methyl-3-hydroxy-tetra-decanoyl-ACP + NADP+  (cytosol)
   Genes: ASJ35_RS04970 or ASJ35_RS16825 or ASJ35_RS11410 or ASJ35_RS06480

31. 13-methyl-3-hydroxy-tetra-decanoyl-ACP hydro-lyase, EC 4.2.1.59
   13-methyl-3-hydroxy-tetra-decanoyl-ACP → 13-methyl-trans-tetra-dec-2-enoyl-ACP + H2O  (cytosol)

32. 13-methyl-trans-tetra-dec-2-enoyl-ACPNAD+ oxidoreductase (A-specific), EC 1.3.1.9
   13-methyl-trans-tetra-dec-2-enoyl-ACP + H+ + NADH → 13-methyl-tetra-decanoyl-ACP + NAD+  (cytosol)

33. 13-methyl-tetra-decanoyl-ACPmalonyl-[acyl-carrier-protein] C-acyltransferase (decarboxylating), EC 2.3.1.41
   13-methyl-tetra-decanoyl-ACP + H+ + Malonyl-[acyl-carrier protein] → 15-methyl-3-oxo-hexa-decanoyl-ACP + acyl carrier protein + CO2  (cytosol)

34. 15-methyl-3-oxo-hexa-decanoyl-ACPNADP+ oxidoreductase, EC 1.1.1.100
   15-methyl-3-oxo-hexa-decanoyl-ACP + H+ + NADPH ⇌ 15-methyl-3-hydroxy-hexa-decanoyl-ACP + NADP+  (cytosol)
   Genes: ASJ35_RS16825 or ASJ35_RS04970 or ASJ35_RS06480 or ASJ35_RS11410

35. 15-methyl-3-hydroxy-hexa-decanoyl-ACP hydro-lyase, EC 4.2.1.59
   15-methyl-3-hydroxy-hexa-decanoyl-ACP → 15-methyl-trans-hexa-dec-2-enoyl-ACP + H2O  (cytosol)

36. 15mtpalm2eACP[c][e]:nad[c]P+ oxidoreductase (A-specific), EC 1.3.1.10
   15-methyl-trans-hexa-dec-2-enoyl-ACP + H+ + NADPH → 15-methyl-hexa-decanoyl-ACP + NADP+  (cytosol)

37. 3-methylbutanoyl-ACPmalonyl-[acyl-carrier-protein] C-acyltransferase (decarboxylating), EC 2.3.1.41
   3-methylbutanoyl-ACP,isovaleryl-ACP + H+ + Malonyl-[acyl-carrier protein] → 5-methyl-3-oxo-hexanoyl-ACP + acyl carrier protein + CO2  (cytosol)

38. 5-methyl-3-oxo-hexanoyl-ACPNADP+ oxidoreductase, EC 1.1.1.100
   5-methyl-3-oxo-hexanoyl-ACP + H+ + NADPH ⇌ 5-methyl-3-hydroxy-hexanoyl-ACP + NADP+  (cytosol)
   Genes: ASJ35_RS04970 or ASJ35_RS16825 or ASJ35_RS11410 or ASJ35_RS06480

39. 5-methyl-3-hydroxy-hexanoyl-ACP hydro-lyase, EC 4.2.1.59
   5-methyl-3-hydroxy-hexanoyl-ACP → 5-methyl-trans-hex-2-enoyl-ACP + H2O  (cytosol)

40. 5mthex2eACP[c][e]:nad[c]P+ oxidoreductase (A-specific), EC 1.3.1.10
   5-methyl-trans-hex-2-enoyl-ACP + H+ + NADPH → 5-methyl-hexanoyl-ACP + NADP+  (cytosol)

41. 5-methyl-hexanoyl-ACPmalonyl-[acyl-carrier-protein] C-acyltransferase (decarboxylating), EC 2.3.1.41
   5-methyl-hexanoyl-ACP + H+ + Malonyl-[acyl-carrier protein] → 7-methyl-3-oxo-octanoyl-ACP + acyl carrier protein + CO2  (cytosol)

42. 7-methyl-3-oxo-octanoyl-ACPNADP+ oxidoreductase, EC 1.1.1.100
   7-methyl-3-oxo-octanoyl-ACP + H+ + NADPH ⇌ 7-methyl-3-hydroxy-octanoyl-ACP + NADP+  (cytosol)
   Genes: ASJ35_RS16825 or ASJ35_RS04970 or ASJ35_RS11410 or ASJ35_RS06480

43. 7-methyl-3-hydroxy-octanoyl-ACP hydro-lyase, EC 4.2.1.59
   7-methyl-3-hydroxy-octanoyl-ACP → 7-methyl-trans-oct-2-enoyl-ACP + H2O  (cytosol)

44. 7mtoct2eACP[c][e]:nad[c]P+ oxidoreductase (A-specific), EC 1.3.1.10
   7-methyl-trans-oct-2-enoyl-ACP + H+ + NADPH → 7-methyl-octanoyl-ACP + NADP+  (cytosol)

45. 7-methyl-octanoyl-ACPmalonyl-[acyl-carrier-protein] C-acyltransferase (decarboxylating), EC 2.3.1.41
   7-methyl-octanoyl-ACP + H+ + Malonyl-[acyl-carrier protein] → 9-methyl-3-oxo-decanoyl-ACP + acyl carrier protein + CO2  (cytosol)

46. 9-methyl-3-oxo-decanoyl-ACPNADP+ oxidoreductase, EC 1.1.1.100
   9-methyl-3-oxo-decanoyl-ACP + H+ + NADPH ⇌ 9-methyl-3-hydroxy-decanoyl-ACP + NADP+  (cytosol)
   Genes: ASJ35_RS16825 or ASJ35_RS04970 or ASJ35_RS11410 or ASJ35_RS06480

47. 9-methyl-3-hydroxy-decanoyl-ACP hydro-lyase, EC 4.2.1.59
   9-methyl-3-hydroxy-decanoyl-ACP → 9-methyl-trans-dec-2-enoyl-ACP + H2O  (cytosol)

48. 9-methyl-trans-dec-2-enoyl-ACPNAD+ oxidoreductase (A-specific), EC 1.3.1.9
   9-methyl-trans-dec-2-enoyl-ACP + H+ + NADH → 9-methyl-decanoyl-ACP + NAD+  (cytosol)

49. 9-methyl-decanoyl-ACPmalonyl-[acyl-carrier-protein] C-acyltransferase (decarboxylating), EC 2.3.1.41
   9-methyl-decanoyl-ACP + H+ + Malonyl-[acyl-carrier protein] → 11-methyl-3-oxo-dodecanoyl-ACP + acyl carrier protein + CO2  (cytosol)

50. 11-methyl-3-oxo-dodecanoyl-ACPNADP+ oxidoreductase, EC 1.1.1.100
   11-methyl-3-oxo-dodecanoyl-ACP + H+ + NADPH ⇌ 11-methyl-3-hydroxy-dodecanoyl-ACP + NADP+  (cytosol)
   Genes: ASJ35_RS16825 or ASJ35_RS04970 or ASJ35_RS11410 or ASJ35_RS06480

51. 11-methyl-3-hydroxy-dodecanoyl-ACP hydro-lyase, EC 4.2.1.59
   11-methyl-3-hydroxy-dodecanoyl-ACP → 11-methyl-trans-dodec-2-enoyl-ACP + H2O  (cytosol)

52. 11-methyl-trans-dodec-2-enoyl-ACPNAD+ oxidoreductase (A-specific), EC 1.3.1.9
   11-methyl-trans-dodec-2-enoyl-ACP + H+ + NADH → 11-methyl-dodecanoyl-ACP + NAD+  (cytosol)

53. 4-methyl-3-oxo-hexanoyl-ACPmalonyl-[acyl-carrier-protein] C-acyltransferase (decarboxylating), EC 2.3.1.41
   2-methylbutanoyl-ACP,2-methylbutyryl-ACP + H+ + Malonyl-[acyl-carrier protein] → 4-methyl-3-oxo-hexanoyl-ACP + acyl carrier protein + CO2  (cytosol)

54. 4-methyl-3-oxo-hexanoyl-ACPNADP+ oxidoreductase, EC 1.1.1.100
   4-methyl-3-oxo-hexanoyl-ACP + H+ + NADPH ⇌ 4-methyl-3-hydroxy-hexanoyl-ACP + NADP+  (cytosol)
   Genes: ASJ35_RS16825 or ASJ35_RS04970 or ASJ35_RS11410 or ASJ35_RS06480

55. 4-methyl-3-hydroxy-hexanoyl-ACP hydro-lyase, EC 4.2.1.59
   4-methyl-3-hydroxy-hexanoyl-ACP → 4-methyl-trans-hex-2-enoyl-ACP + H2O  (cytosol)

56. 4mthex2eACP[c][e]:nad[c]P+ oxidoreductase (A-specific), EC 1.3.1.10
   4-methyl-trans-hex-2-enoyl-ACP + H+ + NADPH → 4-methyl-hexanoyl-ACP + NADP+  (cytosol)

57. 4-methyl-hexanoyl-ACPmalonyl-[acyl-carrier-protein] C-acyltransferase (decarboxylating), EC 2.3.1.41
   4-methyl-hexanoyl-ACP + H+ + Malonyl-[acyl-carrier protein] → 6-methyl-3-oxo-octanoyl-ACP + acyl carrier protein + CO2  (cytosol)

58. 6-methyl-3-oxo-octanoyl-ACPNADP+ oxidoreductase, EC 1.1.1.100
   6-methyl-3-oxo-octanoyl-ACP + H+ + NADPH ⇌ 6-methyl-3-hydroxy-octanoyl-ACP + NADP+  (cytosol)
   Genes: ASJ35_RS16825 or ASJ35_RS04970 or ASJ35_RS11410 or ASJ35_RS06480

59. 6-methyl-3-hydroxy-octanoyl-ACP hydro-lyase, EC 4.2.1.59
   6-methyl-3-hydroxy-octanoyl-ACP → 6-methyl-trans-oct-2-enoyl-ACP + H2O  (cytosol)

60. 6-methyl-trans-oct-2-enoyl-ACPNAD+ oxidoreductase (A-specific), EC 1.3.1.9
   6-methyl-trans-oct-2-enoyl-ACP + H+ + NADH → 6-methyl-octanoyl-ACP + NAD+  (cytosol)

61. 6-methyl-octanoyl-ACPmalonyl-[acyl-carrier-protein] C-acyltransferase (decarboxylating), EC 2.3.1.41
   6-methyl-octanoyl-ACP + H+ + Malonyl-[acyl-carrier protein] → 8-methyl-3-oxo-decanoyl-ACP + acyl carrier protein + CO2  (cytosol)

62. 8-methyl-3-oxo-decanoyl-ACPNADP+ oxidoreductase, EC 1.1.1.100
   8-methyl-3-oxo-decanoyl-ACP + H+ + NADPH ⇌ 8-methyl-3-hydroxy-decanoyl-ACP + NADP+  (cytosol)
   Genes: ASJ35_RS11410 or ASJ35_RS06480 or ASJ35_RS16825 or ASJ35_RS04970

63. 8-methyl-3-hydroxy-decanoyl-ACP hydro-lyase, EC 4.2.1.59
   8-methyl-3-hydroxy-decanoyl-ACP → 8-methyl-trans-dec-2-enoyl-ACP + H2O  (cytosol)

64. 8-methyl-trans-dec-2-enoyl-ACPNAD+ oxidoreductase (A-specific), EC 1.3.1.9
   8-methyl-trans-dec-2-enoyl-ACP + H+ + NADH → 8-methyl-decanoyl-ACP + NAD+  (cytosol)

65. 8-methyl-decanoyl-ACPmalonyl-[acyl-carrier-protein] C-acyltransferase (decarboxylating), EC 2.3.1.41
   8-methyl-decanoyl-ACP + H+ + Malonyl-[acyl-carrier protein] → 10-methyl-3-oxo-dodecanoyl-ACP + acyl carrier protein + CO2  (cytosol)

66. 10-methyl-3-oxo-dodecanoyl-ACPNADP+ oxidoreductase, EC 1.1.1.100
   10-methyl-3-oxo-dodecanoyl-ACP + H+ + NADPH ⇌ 10-methyl-3-hydroxy-dodecanoyl-ACP + NADP+  (cytosol)
   Genes: ASJ35_RS04970 or ASJ35_RS16825 or ASJ35_RS11410 or ASJ35_RS06480

Subsystem: Fatty acid synthesis